Cardiolipin Biosynthesis CL(15:0/15:0/16:1(9Z)/18:0) (SMP0010576, PW011434)

Organism: Saccharomyces cerevisiae
Category: Metabolic

Description
The biosynthesis of cardiolipin (CL) begins in the endoplasmic reticulum. Glycerone phosphate interacts with an NADPH resulting in the release of NADP and glycerol 3-phosphate. Glycerol 3-phosphate reacts with glycerol-3-phosphate O-acyltransferase resulting in the release of 1-acyl-sn-glycerol 3-phosphate (lysophosphatidic acid or LysoPA). The resulting compound reacts with an acyl-CoA via lysophosphatidate acyltransferase, resulting in the release of a phosphatidic acid (PA or 1,2-diacyl-sn-glycerol 3-phosphate). Phosphatidic acid is transported to the mitochondrial outer membrane. Once in, it gets transported into the mitochondrial inner membrane. The phosphatidic acid reacts with cytidine triphosphate through a phosphatidate cytidyltransferase resulting in the release of a CDP-diacylglycerol (CDP-DG). The resulting compound reacts with a glycerol 3-phosphate through a CDP-diacylglycerol-glycerol-3-phosphate 3-phosphatidyltransferase resulting in the release of cytidine monophosphate and phosphatidylglycerophosphate (PGP). PGP reacts with phosphatidylglycerophosphatase GEP4 resulting in the release of phosphatidylglycerol (PG). PG reacts with a CDP-DG through a cardiolipin synthase resulting in the release of CL and cytidine monophosphate. Cardiolipin remodelling begins with the removal of an acyl chain to form 1-monolysocardiolipin (1-MLCL) via the lipase Cld1p. This is followed by the enzyme Taz1p transferring an acyl chain from a phospholipid (e.g. phosphatidylcholine) to reform cardiolipin.

Proteins
Glycerol-3-phosphate O-acyltransferase 2 (GPT2, P36148); Glycerol-3-phosphate O-acyltransferase 1 (SCT1, P32784); acyl-CoA:lyso-phospholipid acyltransferase (ALE1, Q08548); Probable 1-acyl-sn-glycerol-3-phosphate acyltransferase (SLC1, P33333); Lipase 4 (TGL4, P36165); Lysophosphatidic acid:oleoyl-CoA acyltransferase 1 (LOA1, Q06508); Lipase 5 (TGL5, Q12043); CDP-diacylglycerol--glycerol-3-phosphate 3-phosphatidyltransferase (PGS1, P25578); Phosphatidate cytidylyltransferase, mitochondrial (TAM41, P53230); Phosphatidylglycerophosphatase GEP4, mitochondrial (GEP4, P38812); Protein UPS1, mitochondrial (UPS1, Q05776); Mitochondrial distribution and morphology protein 34 (MDM34, P53083); Phosphatidate cytidylyltransferase (CDS1, P38221); Mitochondrial distribution and morphology protein 35 (MDM35, O60200); Maintenance of mitochondrial morphology protein 1 (MMM1, P41800); Mitochondrial distribution and morphology protein 10 (MDM10, P18409); Mitochondrial distribution and morphology protein 12 (MDM12, Q92328); Cardiolipin synthase (CMP-forming) (CRD1, Q07560); lipase Cldp1 (CENPK1137D_3078, N1P9W4); transacylase Taz1p (CENPK1137D_1833, N1NWI7)

Metabolites
(2E)-Hexadecenoyl-CoA; 1-MLCL(0:0/15:0/15:0/16:1(9Z)); 1-palmitoylglycerol 3-phosphate; 2-MLCL(15:0/15:0/16:1(9Z)/0:0); CDP-DG(15:0/15:0); CDP-DG(16:1(9Z)/18:0); CL(15:0/15:0/16:1(9Z)/18:0); Coenzyme A; Cytidine monophosphate; Cytidine triphosphate; Glycerol 3-phosphate; Glycerone phosphate; Hydrogen Ion; NADP; NADPH; PA(15:0/15:0); PG(15:0/15:0); PGP(15:0/15:0); Palmityl-CoA; Phosphate; Pyrophosphate; Water

Reactions
1. Hydrogen Ion + Glycerone phosphate + NADPH => NADP + Glycerol 3-phosphate
2. (2E)-Hexadecenoyl-CoA + Glycerol 3-phosphate => Coenzyme A + 1-palmitoylglycerol 3-phosphate; enzyme: Glycerol-3-phosphate O-acyltransferase (GPT2, SCT1)
3. Palmityl-CoA + 1-palmitoylglycerol 3-phosphate => Coenzyme A + PA(15:0/15:0); enzyme: oleoyl-CoA: lysophosphatidate acyltransferase (LOA1, ALE1, TGL4, SLC1, TGL5)
4. Transport: PA(15:0/15:0) [Mitochondrial Outer Membrane] => PA(15:0/15:0) [Inner Membrane]; transporter: Ups1/Mdm35p heterodimer (UPS1, MDM35)
5. Transport: PA(15:0/15:0) [Endoplasmic Reticulum] => PA(15:0/15:0) [Mitochondrial Outer Membrane]; transporter: ERMES COMPLEX (MMM1, MDM12, MDM10, MDM34)
6. Cytidine triphosphate + Hydrogen Ion + PA(15:0/15:0) => CDP-DG(15:0/15:0) + Pyrophosphate; enzyme: Phosphatidate cytidylyltransferase (CDS1, TAM41); EC 2.7.7.41
7. CDP-DG(15:0/15:0) + Glycerol 3-phosphate => Cytidine monophosphate + PGP(15:0/15:0) + Hydrogen Ion; enzyme: CDP-diacylglycerol--glycerol-3-phosphate 3-phosphatidyltransferase (PGS1); EC 2.7.8.5
8. Water + PGP(15:0/15:0) => PG(15:0/15:0) + Phosphate; enzyme: Phosphatidylglycerophosphatase GEP4, mitochondrial (GEP4); EC 3.1.3.27
9. PG(15:0/15:0) + CDP-DG(16:1(9Z)/18:0) => Cytidine monophosphate + Hydrogen Ion + CL(15:0/15:0/16:1(9Z)/18:0); enzyme: Cardiolipin synthase (CMP-forming) (CRD1); EC 2.7.8.41
10. CL(15:0/15:0/16:1(9Z)/18:0) => CL(15:0/15:0/16:1(9Z)/18:0) (the change is not specified)
11. CL(15:0/15:0/16:1(9Z)/18:0) => 1-MLCL(0:0/15:0/15:0/16:1(9Z)); enzyme: lipase Cldp1 (CENPK1137D_3078)
12. 1-MLCL(0:0/15:0/15:0/16:1(9Z)) => 2-MLCL(15:0/15:0/16:1(9Z)/0:0)
13. 2-MLCL(15:0/15:0/16:1(9Z)/0:0) => 2-MLCL(15:0/15:0/16:1(9Z)/0:0) (the change is not specified)
14. 2-MLCL(15:0/15:0/16:1(9Z)/0:0) => CL(15:0/15:0/16:1(9Z)/18:0); enzyme: transacylase Taz1p (CENPK1137D_1833)